SRR9220540.asm1 (Gibbons-Lab/2021_microbiome_course_data): Transport, Outer Membrane Porin (part 2 of 2)
Organism: an organism or community that the file does not name
286 reactions and 13 genes.
The model file names no subsystems; reactions are grouped by the subsystem or pathway that their identifiers have in BiGG, VMH, KEGG or MetaCyc, so a group may be only a fragment of its pathway.

142. Glyceraldehyde transport via diffusion (extracellular to periplasm) (GLYALDtex)
   D-Glyceraldehyde [extracellular space] <=> D-Glyceraldehyde [periplasm]
   Genes: k141_1648_2 or k141_2223_20 or k141_292_68 or k141_69_22 or k141_809_26

143. Glycine betaine transport via diffusion (extracellular to periplasm) (GLYBtex)
   Glycine betaine [extracellular space] <=> Glycine betaine [periplasm]
   Genes: k141_1648_2 or k141_2223_20 or k141_292_68 or k141_69_22 or k141_809_26

144. Glycerol-2-phosphate transport via diffusion (extracellular to periplasm) (GLYC2Ptex)
   Glycerol 2-phosphate [extracellular space] <=> Glycerol 2-phosphate [periplasm]
   Genes: k141_1648_2 or k141_2223_20 or k141_292_68 or k141_69_22 or k141_809_26

145. Glycerol-3-phosphate transport via diffusion (extracellular to periplasm) (GLYC3Ptex)
   Glycerol 3-phosphate [extracellular space] <=> Glycerol 3-phosphate [periplasm]
   Genes: k141_1648_2 or k141_2223_20 or k141_292_68 or k141_69_22 or k141_809_26

146. D-glycerate transport via diffusion (extracellular to periplasm) (GLYCAtex)
   (R)-Glycerate [extracellular space] <=> (R)-Glycerate [periplasm]
   Genes: k141_1648_2 or k141_2223_20 or k141_292_68 or k141_69_22 or k141_809_26

147. Glycolate transport via diffusion (extracellular to periplasm) (GLYCLTtex)
   Glycolate [extracellular space] <=> Glycolate [periplasm]
   Genes: k141_1648_2 or k141_2223_20 or k141_292_68 or k141_69_22 or k141_809_26

148. Glycerol transport via diffusion (extracellular to periplasm) (GLYCtex)
   Glycerol [extracellular space] <=> Glycerol [periplasm]
   Genes: k141_1648_2 or k141_2223_20 or k141_292_68 or k141_69_22 or k141_809_26

149. Glycine transport via diffusion (extracellular to periplasm) (GLYtex)
   Glycine [extracellular space] <=> Glycine [periplasm]
   Genes: k141_1648_2 or k141_2223_20 or k141_292_68 or k141_69_22 or k141_809_26

150. GMP transport via diffusion (extracellular to periplasm) (GMPtex)
   GMP [extracellular space] <=> GMP [periplasm]
   Genes: k141_1648_2 or k141_2223_20 or k141_292_68 or k141_69_22 or k141_809_26

151. Guanosine transport via diffusion (extracellular to periplasm) (GSNtex)
   Guanosine [extracellular space] <=> Guanosine [periplasm]
   Genes: k141_1648_2 or k141_2223_20 or k141_292_68 or k141_69_22 or k141_809_26

152. Glutathione transport via diffusion (extracellular to periplasm) (GTHRDtex)
   Reduced glutathione [extracellular space] <=> Reduced glutathione [periplasm]
   Genes: k141_1648_2 or k141_2223_20 or k141_292_68 or k141_69_22 or k141_809_26

153. GTP transport via diffusion (extracellular to periplasm) (GTPtex)
   GTP [extracellular space] <=> GTP [periplasm]
   Genes: k141_1648_2 or k141_2223_20 or k141_292_68 or k141_69_22 or k141_809_26

154. Hydrogen peroxide transport via diffusion (external) (H2O2tex)
   Hydrogen peroxide [extracellular space] <=> Hydrogen peroxide [periplasm]
   Genes: k141_1648_2 or k141_2223_20 or k141_292_68 or k141_69_22 or k141_809_26 (can also be spontaneous)

155. H2O transport via diffusion (extracellular to periplasm) (H2Otex)
   H2O [extracellular space] <=> H2O [periplasm]
   Genes: k141_1566_170 or k141_1648_2 or k141_2117_66 or k141_2223_20 or k141_292_68 or k141_69_22 or k141_809_26 (can also be spontaneous)

156. H2s transport via diffusion (extracellular to periplasm) (H2Stex)
   Hydrogen sulfide [extracellular space] <=> Hydrogen sulfide [periplasm]
   Genes: k141_1648_2 or k141_2223_20 or k141_292_68 or k141_69_22 or k141_809_26

157. Hydrogen transport via diffusion (extracellular to periplasm) (H2tex)
   Hydrogen [extracellular space] <=> Hydrogen [periplasm]
   Genes: k141_1648_2 or k141_2223_20 or k141_292_68 or k141_69_22 or k141_809_26 or (k141_1566_155 and k141_809_97)

158. 3-hydroxycinnamic acid transport via diffusion (extracellular to periplasm) (HCINNMtex)
   3-hydroxycinnamic acid [extracellular space] <=> 3-hydroxycinnamic acid [periplasm]
   Genes: k141_1648_2 or k141_2223_20 or k141_292_68 or k141_69_22 or k141_809_26

159. Mercury (Hg+2) transport via diffusion (extracellular to periplasm) (HG2tex)
   Mercury charged 2 [extracellular space] <=> Mercury charged 2 [periplasm]
   Genes: k141_1648_2 or k141_2223_20 or k141_292_68 or k141_69_22 or k141_809_26

160. L-histidine transport via diffusion (extracellular to periplasm) (HIStex)
   L-Histidine [extracellular space] <=> L-Histidine [periplasm]
   Genes: k141_1648_2 or k141_2223_20 or k141_292_68 or k141_69_22 or k141_809_26

161. L-homoserine transport via diffusion (extracellular to periplasm) (HOMtex)
   L-Homoserine [extracellular space] <=> L-Homoserine [periplasm]
   Genes: k141_1648_2 or k141_2223_20 or k141_292_68 or k141_69_22 or k141_809_26

162. 3-(3-hydroxyphenyl)propionate transport via diffusion (extracellular to periplasm) (HPPPNtex)
   3-(3-hydroxy-phenyl)propionate [extracellular space] <=> 3-(3-hydroxy-phenyl)propionate [periplasm]
   Genes: k141_1648_2 or k141_2223_20 or k141_292_68 or k141_69_22 or k141_809_26

163. Hexanoate transport via diffusion (extracellular to periplasm) (HXAtex)
   Hexanoate (n-C6:0) [extracellular space] <=> Hexanoate (n-C6:0) [periplasm]
   Genes: k141_1648_2 or k141_2223_20 or k141_292_68 or k141_69_22 or k141_809_26

164. Hypoxanthine transport via diffusion (extracellular to periplasm) (HYXNtex)
   Hypoxanthine [extracellular space] <=> Hypoxanthine [periplasm]
   Genes: k141_1648_2 or k141_2223_20 or k141_292_68 or k141_69_22 or k141_809_26

165. Proton transport via diffusion (extracellular to periplasm) (Htex)
   H+ [extracellular space] <=> H+ [periplasm]
   Genes: k141_1648_2 or k141_2223_20 or k141_292_68 or k141_69_22 or k141_809_26

166. Citrate transport via diffusion extracellular to periplasm (ICITtex)
   Isocitrate [extracellular space] <=> Isocitrate [periplasm]
   Genes: k141_1648_2 or k141_2223_20 or k141_69_22 or k141_809_26

167. L-idonate transport via diffusion (extracellular to periplasm) (IDONtex)
   L-Idonate [extracellular space] <=> L-Idonate [periplasm]
   Genes: k141_1648_2 or k141_2223_20 or k141_292_68 or k141_69_22 or k141_809_26

168. L-isoleucine transport via diffusion (extracellular to periplasm) (ILEtex)
   L-Isoleucine [extracellular space] <=> L-Isoleucine [periplasm]
   Genes: k141_1648_2 or k141_2223_20 or k141_292_68 or k141_69_22 or k141_809_26

169. IMP transport via diffusion (extracellular to periplasm) (IMPtex)
   IMP [extracellular space] <=> IMP [periplasm]
   Genes: k141_1648_2 or k141_2223_20 or k141_292_68 or k141_69_22 or k141_809_26

170. Indole transport via diffusion (extracellular to periplasm) (INDOLEtex)
   Indole [extracellular space] <=> Indole [periplasm]
   Genes: k141_1648_2 or k141_2223_20 or k141_292_68 or k141_69_22 or k141_809_26

171. Inositol transport via diffusion (extracellular to periplasm) (INSTtex)
   Myo-Inositol [extracellular space] <=> Myo-Inositol [periplasm]
   Genes: k141_1648_2 or k141_2223_20 or k141_292_68 or k141_69_22 or k141_809_26

172. Isethionate transport via diffusion (extracellular to periplasm) (ISETACtex)
   Isethionic acid [extracellular space] <=> Isethionic acid [periplasm]
   Genes: k141_1648_2 or k141_2223_20 or k141_292_68 or k141_69_22 or k141_809_26

173. Potassium transport via diffusion (extracellular to periplasm) (Ktex)
   Potassium [extracellular space] <=> Potassium [periplasm]
   Genes: k141_1648_2 or k141_2223_20 or k141_292_68 or k141_69_22 or k141_809_26

174. L-alanyl-D-glutamate transport via diffusion (extracellular to periplasm) (LALADGLUtex)
   L-alanine-D-glutamate [extracellular space] <=> L-alanine-D-glutamate [periplasm]
   Genes: k141_1648_2 or k141_2223_20 or k141_69_22 or k141_809_26

175. L-alanyl-L-glutamate transport via diffusion (extracellular to periplasm) (LALALGLUtex)
   L-alanine-L-glutamate [extracellular space] <=> L-alanine-L-glutamate [periplasm]
   Genes: k141_1648_2 or k141_2223_20 or k141_69_22 or k141_809_26

176. Lactose transport via diffusion (extracellular to periplasm) (LCTStex)
   Lactose [extracellular space] <=> Lactose [periplasm]
   Genes: k141_1648_2 or k141_2223_20 or k141_292_68 or k141_69_22 or k141_809_26

177. L-leucine transport via diffusion (extracellular to periplasm) (LEUtex)
   L-Leucine [extracellular space] <=> L-Leucine [periplasm]
   Genes: k141_1648_2 or k141_2223_20 or k141_292_68 or k141_69_22 or k141_809_26

178. Lipoate transport via diffusion (extracellular to periplasm) (LIPOtex)
   Lipoate [extracellular space] <=> Lipoate [periplasm]
   Genes: k141_1648_2 or k141_2223_20 or k141_69_22 or k141_809_26

179. L-lysine transport via diffusion (extracellular to periplasm) (LYStex)
   L-Lysine [extracellular space] <=> L-Lysine [periplasm]
   Genes: k141_1648_2 or k141_2223_20 or k141_292_68 or k141_69_22 or k141_809_26

180. L-Lyxose transport via diffusion (extracellular to periplasm) (LYXtex)
   L-Lyxose [extracellular space] <=> L-Lyxose [periplasm]
   Genes: k141_1648_2 or k141_2223_20 or k141_292_68 or k141_69_22 or k141_809_26

181. L-lactate transport via diffusion (extracellular to periplasm) (L_LACtex)
   L-Lactate [extracellular space] <=> L-Lactate [periplasm]
   Genes: k141_1648_2 or k141_2223_20 or k141_292_68 or k141_69_22 or k141_809_26

182. D-Malate transport via diffusion (extracellular to periplasm) (MALDtex)
   D-Malate [extracellular space] <=> D-Malate [periplasm]
   Genes: k141_1648_2 or k141_2223_20 or k141_292_68 or k141_69_22 or k141_809_26

183. Malate transport via diffusion (extracellular to periplasm) (MALtex)
   L-Malate [extracellular space] <=> L-Malate [periplasm]
   Genes: k141_1648_2 or k141_2223_20 or k141_292_68 or k141_69_22 or k141_809_26

184. Mannose 6-phosphate transport via diffusion (extracellular to periplasm) (MAN6Ptex)
   D-Mannose 6-phosphate [extracellular space] <=> D-Mannose 6-phosphate [periplasm]
   Genes: k141_1648_2 or k141_2223_20 or k141_292_68 or k141_69_22 or k141_809_26

185. 2-O-alpha-mannosyl-D-glycerate transport via diffusion (extracellular to periplasm) (MANGLYCtex)
   2(alpha-D-Mannosyl)-D-glycerate [extracellular space] <=> 2(alpha-D-Mannosyl)-D-glycerate [periplasm]
   Genes: k141_1648_2 or k141_2223_20 or k141_292_68 or k141_69_22 or k141_809_26

186. D-mannose transport via diffusion (extracellular to periplasm) (MANtex)
   D-Mannose [extracellular space] <=> D-Mannose [periplasm]
   Genes: k141_1648_2 or k141_2223_20 or k141_292_68 or k141_69_22 or k141_809_26

187. Melibiose transport via diffusion (extracellular to periplasm) (MELIBtex)
   Melibiose [extracellular space] <=> Melibiose [periplasm]
   Genes: k141_1648_2 or k141_2223_20 or k141_292_68 or k141_69_22 or k141_809_26

188. Methanol transport via diffusion (extracellular to periplasm) (MEOHtex)
   Methanol [extracellular space] <=> Methanol [periplasm]
   Genes: k141_1648_2 or k141_2223_20 or k141_69_22 or k141_809_26 (can also be spontaneous)

189. D-methionine transport via diffusion (extracellular to periplasm) (METDtex)
   D-Methionine [extracellular space] <=> D-Methionine [periplasm]
   Genes: k141_1648_2 or k141_2223_20 or k141_292_68 or k141_69_22 or k141_809_26

190. L-methionine S-oxide diffusion (extracellular) (METSOX1tex)
   L-Methionine Sulfoxide [extracellular space] <=> L-Methionine Sulfoxide [periplasm]
   Genes: k141_1648_2 or k141_2223_20 or k141_292_68 or k141_69_22 or k141_809_26

191. L-methionine R-oxide diffusion (extracellular) (METSOX2tex)
   L-methionine-R-sulfoxide [extracellular space] <=> L-methionine-R-sulfoxide [periplasm]
   Genes: k141_1648_2 or k141_2223_20 or k141_292_68 or k141_69_22 or k141_809_26

192. L-methionine transport via diffusion (extracellular to periplasm) (METtex)
   L-Methionine [extracellular space] <=> L-Methionine [periplasm]
   Genes: k141_1648_2 or k141_2223_20 or k141_292_68 or k141_69_22 or k141_809_26

193. Magnesium (Mg+2) transport via diffusion (extracellular to periplasm) (MG2tex)
   Magnesium [extracellular space] <=> Magnesium [periplasm]
   Genes: k141_1648_2 or k141_2223_20 or k141_292_68 or k141_69_22 or k141_809_26

194. S-methyl-L-methionine transport via diffusion (extracellular to periplasm) (MMETtex)
   S-Methyl-L-methionine [extracellular space] <=> S-Methyl-L-methionine [periplasm]
   Genes: k141_1648_2 or k141_2223_20 or k141_292_68 or k141_69_22 or k141_809_26

195. Mannitol transport via diffusion (extracellular to periplasm) (MNLtex)
   D-Mannitol [extracellular space] <=> D-Mannitol [periplasm]
   Genes: k141_1648_2 or k141_2223_20 or k141_292_68 or k141_69_22 or k141_809_26

196. Manganese (Mn+2) transport via diffusion (extracellular to periplasm) (MNtex)
   Manganese [extracellular space] <=> Manganese [periplasm]
   Genes: k141_1648_2 or k141_2223_20 or k141_292_68 or k141_69_22 or k141_809_26

197. Molybdate transport via diffusion (extracellular to periplasm) (MOBDtex)
   Molybdate [extracellular space] <=> Molybdate [periplasm]
   Genes: k141_1648_2 or k141_2223_20 or k141_292_68 or k141_69_22 or k141_809_26

198. Methanesulfonate transport via diffusion (extracellular to periplasm) (MSO3tex)
   Methanesulfonate [extracellular space] <=> Methanesulfonate [periplasm]
   Genes: k141_1648_2 or k141_2223_20 or k141_292_68 or k141_69_22 or k141_809_26

199. Nitrious oxide transport via diffusion (extracellular to periplasm) (N2Otex)
   Nitrous oxide [extracellular space] <=> Nitrous oxide [periplasm]
   Genes: k141_1648_2 or k141_2223_20 or k141_292_68 or k141_69_22 or k141_809_26

200. Nicotinic acid transport via diffusion (extracellular to periplasm) (NACtex)
   Nicotinate [extracellular space] <=> Nicotinate [periplasm]
   Genes: k141_1648_2 or k141_2223_20 or k141_292_68 or k141_69_22 or k141_809_26

201. Sodium transport via diffusion (extracellular to periplasm) (NAtex)
   Sodium [extracellular space] <=> Sodium [periplasm]
   Genes: k141_1648_2 or k141_2223_20 or k141_292_68 or k141_69_22 or k141_809_26

202. Ammonia transport via diffusion (extracellular to periplasm) (NH4tex)
   Ammonium [extracellular space] <=> Ammonium [periplasm]
   Genes: k141_1648_2 or k141_2223_20 or k141_292_68 or k141_69_22 or k141_809_26 (can also be spontaneous)

203. Nickel transport via diffusion (extracellular to periplasm) (NI2tex)
   Nickel [extracellular space] <=> Nickel [periplasm]
   Genes: k141_1648_2 or k141_2223_20 or k141_292_68 or k141_69_22 or k141_809_26

204. NMN transport via diffusion (extracellular to periplasm) (NMNtex)
   NMN [extracellular space] <=> NMN [periplasm]
   Genes: k141_1648_2 or k141_2223_20 or k141_292_68 or k141_69_22 or k141_809_26

205. Nitrite transport via diffusion (extracellular to periplasm) (NO2tex)
   Nitrite [extracellular space] <=> Nitrite [periplasm]
   Genes: k141_1648_2 or k141_2223_20 or k141_292_68 or k141_69_22 or k141_809_26

206. Nitrate transport via diffusion (extracellular to periplasm) (NO3tex)
   Nitrate [extracellular space] <=> Nitrate [periplasm]
   Genes: k141_1648_2 or k141_2223_20 or k141_292_68 or k141_69_22 or k141_809_26

207. Nitric oxide transport via diffusion (extracellular to periplasm) (NOtex)
   Nitric oxide [extracellular space] <=> Nitric oxide [periplasm]
   Genes: k141_1648_2 or k141_2223_20 or k141_292_68 or k141_69_22 or k141_809_26

208. Superoxide anion transport via diffusion (extracellular to periplasm) (O2Stex)
   Superoxide anion [extracellular space] <=> Superoxide anion [periplasm]
   Genes: k141_1648_2 or k141_2223_20 or k141_292_68 or k141_69_22 or k141_809_26

209. Oxygen transport via diffusion (extracellular to periplasm) (O2tex)
   O2 [extracellular space] <=> O2 [periplasm]
   Genes: k141_1648_2 or k141_2223_20 or k141_292_68 or k141_69_22 or k141_809_26 (can also be spontaneous)

210. Oxaloacetate transport via diffusion extracellular to periplasm (OAAtex), EC 5.3.2.2
   Oxaloacetate [extracellular space] <=> Oxaloacetate [periplasm]
   Genes: k141_1648_2 or k141_2223_20 or k141_69_22 or k141_809_26

211. Octanoate transport via diffusion (extracellular to periplasm) (OCTAtex)
   Octanoate (n-C8:0) [extracellular space] <=> Octanoate (n-C8:0) [periplasm]
   Genes: k141_1648_2 or k141_2223_20 or k141_292_68 or k141_69_22 or k141_809_26

212. Ornithine transport via diffusion (extracellular to periplasm) (ORNtex)
   Ornithine [extracellular space] <=> Ornithine [periplasm]
   Genes: k141_1648_2 or k141_2223_20 or k141_292_68 or k141_69_22 or k141_809_26

213. Orotate transport via diffusion (extracellular to periplasm) (OROTtex)
   Orotate [extracellular space] <=> Orotate [periplasm]
   Genes: k141_1648_2 or k141_2223_20 or k141_292_68 or k141_69_22 or k141_809_26

214. Phenethylacetaldehyde transport via diffusion (extracellular to periplasm) (PACALDtex)
   Phenylacetaldehyde [extracellular space] <=> Phenylacetaldehyde [periplasm]
   Genes: k141_1648_2 or k141_2223_20 or k141_292_68 or k141_69_22 or k141_809_26

215. Phenethylamine transport via diffusion (extracellular to periplasm) (PEAMNtex)
   Phenethylamine [extracellular space] <=> Phenethylamine [periplasm]
   Genes: k141_1648_2 or k141_2223_20 or k141_292_68 or k141_69_22 or k141_809_26

216. Phosphoenolpyruvate transport via diffusion extracellular to periplasm (PEPtex)
   Phosphoenolpyruvate [extracellular space] <=> Phosphoenolpyruvate [periplasm]
   Genes: k141_1648_2 or k141_2223_20 or k141_69_22 or k141_809_26

217. L-phenylalanine transport via diffusion (extracellular to periplasm) (PHEtex)
   L-Phenylalanine [extracellular space] <=> L-Phenylalanine [periplasm]
   Genes: k141_1648_2 or k141_2223_20 or k141_292_68 or k141_69_22 or k141_809_26

218. Phosphate transport via diffusion (extracellular to periplasm) (PItex)
   Phosphate [extracellular space] <=> Phosphate [periplasm]
   Genes: k141_1648_2 or k141_2223_20 or k141_292_68 or k141_69_22 or k141_809_26

219. Pantothenate transport via diffusion (extracellular to periplasm) (PNTOtex)
   (R)-Pantothenate [extracellular space] <=> (R)-Pantothenate [periplasm]
   Genes: k141_1648_2 or k141_2223_20 or k141_292_68 or k141_69_22 or k141_809_26

220. Propanal transport via diffusion (extracellular to periplasm) (PPALtex)
   Propanal [extracellular space] <=> Propanal [periplasm]
   Genes: k141_1648_2 or k141_2223_20 or k141_292_68 or k141_69_22 or k141_809_26

221. Propionate transport via diffusion (PPAtex)
   Propionate (n-C3:0) [extracellular space] <=> Propionate (n-C3:0) [periplasm]
   Genes: k141_1648_2 or k141_2223_20 or k141_292_68 or k141_69_22 or k141_809_26

222. 3-phenylpropionate transport via diffusion (extracellular to periplasm) (PPPNtex)
   Phenylpropanoate [extracellular space] <=> Phenylpropanoate [periplasm]
   Genes: k141_1648_2 or k141_2223_20 or k141_292_68 or k141_69_22 or k141_809_26

223. Phosphonate transport via diffusion (extracellular to periplasm) (PPTtex)
   Phosphonate [extracellular space] <=> Phosphonate [periplasm]
   Genes: k141_1648_2 or k141_2223_20 or k141_292_68 or k141_69_22 or k141_809_26

224. L-Prolinylglycine transport via diffusion (extracellular to periplasm) (PROGLYtex)
   L-Prolinylglycine [extracellular space] <=> L-Prolinylglycine [periplasm]
   Genes: k141_1648_2 or k141_2223_20 or k141_292_68 or k141_69_22 or k141_809_26

225. L-proline transport via diffusion (extracellular to periplasm) (PROtex)
   L-Proline [extracellular space] <=> L-Proline [periplasm]
   Genes: k141_1648_2 or k141_2223_20 or k141_292_68 or k141_69_22 or k141_809_26

226. Phospho-L-serine transport via diffusion (extracellular to periplasm) (PSERtex)
   O-Phospho-L-serine [extracellular space] <=> O-Phospho-L-serine [periplasm]
   Genes: k141_1648_2 or k141_2223_20 or k141_292_68 or k141_69_22 or k141_809_26

227. Pseudouridine transport via diffusion (extracellular to periplasm) (PSURItex)
   Pseudouridine [extracellular space] <=> Pseudouridine [periplasm]
   Genes: k141_1648_2 or k141_2223_20 or k141_69_22 or k141_809_26

228. Putrescine transport via diffusion (extracellular to periplasm) (PTRCtex)
   Putrescine [extracellular space] <=> Putrescine [periplasm]
   Genes: k141_1648_2 or k141_2223_20 or k141_292_68 or k141_69_22 or k141_809_26

229. Pyridoxamine transport via diffusion (extracellular) (PYDAMtex)
   Pyridoxamine [extracellular space] <=> Pyridoxamine [periplasm]
   Genes: k141_1648_2 or k141_2223_20 or k141_69_22 or k141_809_26

230. Pyridoxine transport via diffusion (extracellular) (PYDXNtex)
   Pyridoxine [extracellular space] <=> Pyridoxine [periplasm]
   Genes: k141_1648_2 or k141_2223_20 or k141_69_22 or k141_809_26

231. Pyridoxal transport via diffusion (extracellular) (PYDXtex)
   Pyridoxal [extracellular space] <=> Pyridoxal [periplasm]
   Genes: k141_1648_2 or k141_2223_20 or k141_69_22 or k141_809_26

232. Pyruvate transport via diffusion (extracellular to periplasm) (PYRtex)
   Pyruvate [extracellular space] <=> Pyruvate [periplasm]
   Genes: k141_1648_2 or k141_2223_20 or k141_292_68 or k141_69_22 or k141_809_26

233. Quinate transport via diffusion (extracellular to periplasm) (QUIN2tex)
   Quinate [extracellular space] <=> Quinate [periplasm]
   Genes: k141_1648_2 or k141_2223_20 or k141_69_22 or k141_809_26

234. Ribose 5-phosphate transport via diffusion (extracellular to periplasm) (R5Ptex)
   Alpha-D-Ribose 5-phosphate [extracellular space] <=> Alpha-D-Ribose 5-phosphate [periplasm]
   Genes: k141_1648_2 or k141_2223_20 or k141_292_68 or k141_69_22 or k141_809_26

235. Raffinose transport transport via diffusion extracellular to periplasm (RAFFtex)
   Raffinose [extracellular space] <=> Raffinose [periplasm]
   Genes: k141_1648_2 or k141_2223_20 or k141_69_22 or k141_809_26

236. Ribose transport via diffusion (extracellular to periplasm) (RIBtex)
   D-Ribose [extracellular space] <=> D-Ribose [periplasm]
   Genes: k141_1648_2 or k141_2223_20 or k141_292_68 or k141_69_22 or k141_809_26

237. L-rhamnose transport via diffusion (extracellular to periplasm) (RMNtex)
   L-Rhamnose [extracellular space] <=> L-Rhamnose [periplasm]
   Genes: k141_1648_2 or k141_2223_20 or k141_292_68 or k141_69_22 or k141_809_26

238. Salmochelin SX via diffusion extracellular to periplasm (SALCHSXtex)
   Salmochelin-SX [extracellular space] <=> Salmochelin-SX [periplasm]
   Genes: k141_1648_2 or k141_2223_20 or k141_69_22 or k141_809_26

239. D-sorbitol transport via diffusion (extracellular to periplasm) (SBTtex)
   D-Sorbitol [extracellular space] <=> D-Sorbitol [periplasm]
   Genes: k141_1648_2 or k141_2223_20 or k141_292_68 or k141_69_22 or k141_809_26

240. Selenate transport via diffusion (extracellular to periplasm) (SELtex)
   Selenate [extracellular space] <=> Selenate [periplasm]
   Genes: k141_1648_2 or k141_2223_20 or k141_69_22 or k141_809_26

241. L-serine transport via diffusion (extracellular to periplasm) (SERtex)
   L-Serine [extracellular space] <=> L-Serine [periplasm]
   Genes: k141_1648_2 or k141_2223_20 or k141_292_68 or k141_69_22 or k141_809_26

242. Shikimate transport via diffusion (extracellular to periplasm) (SKMtex)
   Shikimate [extracellular space] <=> Shikimate [periplasm]
   Genes: k141_1648_2 or k141_2223_20 or k141_292_68 or k141_69_22 or k141_809_26

243. Selenite transport via diffusion (extracellular to periplasm) (SLNTtex)
   Selenite [extracellular space] <=> Selenite [periplasm]
   Genes: k141_1648_2 or k141_2223_20 or k141_69_22 or k141_809_26

244. Sulfite transport via diffusion (extracellular to periplasm) (SO3tex)
   Sulfite [extracellular space] <=> Sulfite [periplasm]
   Genes: k141_1648_2 or k141_2223_20 or k141_292_68 or k141_69_22 or k141_809_26

245. Sulfate transport via diffusion (extracellular to periplasm) (SO4tex)
   Sulfate [extracellular space] <=> Sulfate [periplasm]
   Genes: k141_1648_2 or k141_2223_20 or k141_292_68 or k141_418_4 or k141_69_22 or k141_809_26

246. Spermidine transport via diffusion (extracellular to periplasm) (SPMDtex)
   Spermidine [extracellular space] <=> Spermidine [periplasm]
   Genes: k141_1648_2 or k141_2223_20 or k141_292_68 or k141_69_22 or k141_809_26

247. Succinate transport via diffusion (extracellular to periplasm) (SUCCtex)
   Succinate [extracellular space] <=> Succinate [periplasm]
   Genes: k141_1648_2 or k141_2223_20 or k141_292_68 or k141_69_22 or k141_809_26

248. Sucrose transport transport via diffusion (extracellular to periplasm) (SUCRtex)
   Sucrose [extracellular space] <=> Sucrose [periplasm]
   Genes: k141_1648_2 or k141_2223_20 or k141_69_22 or k141_809_26

249. Sucrose transport via permease (SUCtpp)
   Sucrose [periplasm] => Sucrose [cytosol]
   Genes: k141_1997_3

250. Sulfoaceate transport via diffusion (extracellular to periplasm) (SULFACtex)
   Sulfoacetate [extracellular space] <=> Sulfoacetate [periplasm]
   Genes: k141_1648_2 or k141_2223_20 or k141_292_68 or k141_69_22 or k141_809_26

251. D Tagatose transport via diffusion extracellular to periplasm (TAGtex)
   D-Tagatose [extracellular space] <=> D-Tagatose [periplasm]
   Genes: k141_1648_2 or k141_2223_20 or k141_69_22 or k141_809_26

252. D-tartrate transport via diffusion (extracellular to periplasm) (TARTRDtex)
   D-tartrate [extracellular space] <=> D-tartrate [periplasm]
   Genes: k141_1648_2 or k141_2223_20 or k141_69_22 or k141_809_26

253. Tartrate transport via diffusion (extracellular to periplasm) (TARTRtex)
   L-tartrate [extracellular space] <=> L-tartrate [periplasm]
   Genes: k141_1648_2 or k141_2223_20 or k141_292_68 or k141_69_22 or k141_809_26

254. Taurine transport via diffusion (extracellular to periplasm) (TAURtex)
   Taurine [extracellular space] <=> Taurine [periplasm]
   Genes: k141_1648_2 or k141_2223_20 or k141_292_68 or k141_69_22 or k141_809_26

255. Thiocyanate transport via diffusion (extracellular to periplasm) (TCYNTtex)
   Thiocyanate [extracellular space] <=> Thiocyanate [periplasm]
   Genes: k141_1648_2 or k141_2223_20 or k141_292_68 or k141_69_22 or k141_809_26

256. Tetrathionate transport via diffusion extracellular to periplasm (TETtex)
   Tetrathionate [extracellular space] <=> Tetrathionate [periplasm]
   Genes: k141_1648_2 or k141_2223_20 or k141_69_22 or k141_809_26

257. Thymidine transport via diffusion (extracellular to periplasm) (THMDtex)
   Thymidine [extracellular space] <=> Thymidine [periplasm]
   Genes: k141_1648_2 or k141_2223_20 or k141_292_68 or k141_69_22 or k141_809_26

258. Thiamine transport via diffusion (extracellular to periplasm) (THMtex)
   Thiamin [extracellular space] <=> Thiamin [periplasm]
   Genes: k141_1648_2 or k141_2223_20 or k141_292_68 or k141_69_22 or k141_809_26

259. Phospho-L-threonine transport via diffusion (extracellular to periplasm) (THRPtex)
   L-Threonine O-3-phosphate [extracellular space] <=> L-Threonine O-3-phosphate [periplasm]
   Genes: k141_1648_2 or k141_2223_20 or k141_292_68 or k141_69_22 or k141_809_26

260. L-threonine transport via diffusion (extracellular to periplasm) (THRtex)
   L-Threonine [extracellular space] <=> L-Threonine [periplasm]
   Genes: k141_1648_2 or k141_2223_20 or k141_292_68 or k141_69_22 or k141_809_26

261. Thymine transport via diffusion (extracellular to periplasm) (THYMtex)
   Thymine [extracellular space] <=> Thymine [periplasm]
   Genes: k141_1648_2 or k141_2223_20 or k141_292_68 or k141_69_22 or k141_809_26

262. Trimethylamine N-oxide transport via diffusion (extracellular to periplasm) (TMAOtex)
   Trimethylamine N-oxide [extracellular space] <=> Trimethylamine N-oxide [periplasm]
   Genes: k141_1648_2 or k141_2223_20 or k141_292_68 or k141_69_22 or k141_809_26

263. Trimethylamine transport via diffusion (extracellular to periplasm) (TMAtex)
   Trimethylamine [extracellular space] <=> Trimethylamine [periplasm]
   Genes: k141_1648_2 or k141_2223_20 or k141_292_68 or k141_69_22 or k141_809_26

264. Trehalose transport via diffusion (extracellular to periplasm) (TREtex)
   Trehalose [extracellular space] <=> Trehalose [periplasm]
   Genes: k141_1648_2 or k141_2223_20 or k141_292_68 or k141_69_22 or k141_809_26

265. L-tryptophan transport via diffusion (extracellular to periplasm) (TRPtex)
   L-Tryptophan [extracellular space] <=> L-Tryptophan [periplasm]
   Genes: k141_1648_2 or k141_2223_20 or k141_292_68 or k141_69_22 or k141_809_26

266. Thiosulfate transport via diffusion (extracellular to periplasm) (TSULtex)
   Thiosulfate [extracellular space] <=> Thiosulfate [periplasm]
   Genes: k141_1648_2 or k141_2223_20 or k141_292_68 or k141_69_22 or k141_809_26

267. Tetracycline transport via diffusion (extracellular to periplasm) (TTRCYCtex)
   Tetracycline [extracellular space] <=> Tetracycline [periplasm]
   Genes: k141_1648_2 or k141_2223_20 or k141_69_22 or k141_809_26

268. Tyramine transport via diffusion (extracellular to periplasm) (TYMtex)
   Tyramine [extracellular space] <=> Tyramine [periplasm]
   Genes: k141_1648_2 or k141_2223_20 or k141_292_68 or k141_69_22 or k141_809_26

269. Phopho-L-tyrosine transport via diffusion (extracellular to periplasm) (TYRPtex)
   Phosphotyrosine [extracellular space] <=> Phosphotyrosine [periplasm]
   Genes: k141_1648_2 or k141_2223_20 or k141_292_68 or k141_69_22 or k141_809_26

270. L-tyrosine transport via diffusion (extracellular to periplasm) (TYRtex)
   L-Tyrosine [extracellular space] <=> L-Tyrosine [periplasm]
   Genes: k141_1648_2 or k141_2223_20 or k141_292_68 or k141_69_22 or k141_809_26

271. UDP-N-acetyl-D-glucosamine transport via diffusion (extracellular to periplasm) (UACGAMtex)
   UDP-N-acetyl-D-glucosamine [extracellular space] <=> UDP-N-acetyl-D-glucosamine [periplasm]
   Genes: k141_1648_2 or k141_2223_20 or k141_292_68 or k141_69_22 or k141_809_26

272. UDP-N-acetyl-D-galactosamine transport via diffusion (extracellular to periplasm) (UDPACGALtex)
   UDP-N-acetyl-D-galactosamine [extracellular space] <=> UDP-N-acetyl-D-galactosamine [periplasm]
   Genes: k141_1648_2 or k141_2223_20 or k141_292_68 or k141_69_22 or k141_809_26

273. UDPgalactose transport via diffusion (extracellular to periplasm) (UDPGALtex)
   UDPgalactose [extracellular space] <=> UDPgalactose [periplasm]
   Genes: k141_1648_2 or k141_2223_20 or k141_292_68 or k141_69_22 or k141_809_26

274. UDP-D-glucuronate transport via diffusion (extracellular to periplasm) (UDPGLCURtex)
   UDP-D-glucuronate [extracellular space] <=> UDP-D-glucuronate [periplasm]
   Genes: k141_1648_2 or k141_2223_20 or k141_292_68 or k141_69_22 or k141_809_26

275. UDPglucose transport via diffusion (extracellular to periplasm) (UDPGtex)
   UDPglucose [extracellular space] <=> UDPglucose [periplasm]
   Genes: k141_1648_2 or k141_2223_20 or k141_292_68 or k141_69_22 or k141_809_26

276. UMP transport via diffusion (extracellular to periplasm) (UMPtex)
   UMP [extracellular space] <=> UMP [periplasm]
   Genes: k141_1648_2 or k141_2223_20 or k141_292_68 or k141_69_22 or k141_809_26

277. Uric acid transport (URATEtex)
   Urate [extracellular space] <=> Urate [periplasm]
   Genes: k141_1648_2 or k141_2223_20 or k141_69_22 or k141_809_26

278. Uracil transport via diffusion (extracellular to periplasm) (URAtex)
   Uracil [extracellular space] <=> Uracil [periplasm]
   Genes: k141_1648_2 or k141_2223_20 or k141_292_68 or k141_69_22 or k141_809_26

279. Urea transport via diffusion (extracellular to periplasm) (UREAtex)
   Urea [extracellular space] <=> Urea [periplasm]
   Genes: k141_1648_2 or k141_2223_20 or k141_292_68 or k141_69_22 or k141_809_26

280. L-valine transport via diffusion (extracellular to periplasm) (VALtex)
   L-Valine [extracellular space] <=> L-Valine [periplasm]
   Genes: k141_1648_2 or k141_2223_20 or k141_292_68 or k141_69_22 or k141_809_26

281. Xanthine transport via diffusion (extracellular to periplasm) (XANtex)
   Xanthine [extracellular space] <=> Xanthine [periplasm]
   Genes: k141_1648_2 or k141_2223_20 or k141_292_68 or k141_69_22 or k141_809_26

282. XMP transport via diffusion (extracellular to periplasm) (XMPtex)
   Xanthosine 5'-phosphate [extracellular space] <=> Xanthosine 5'-phosphate [periplasm]
   Genes: k141_1648_2 or k141_2223_20 or k141_292_68 or k141_69_22 or k141_809_26

283. Xanthosine transport via diffusion (extracellular to periplasm) (XTSNtex)
   Xanthosine [extracellular space] <=> Xanthosine [periplasm]
   Genes: k141_1648_2 or k141_2223_20 or k141_292_68 or k141_69_22 or k141_809_26

284. L-xylulose transport via diffusion (extracellular to periplasm) (XYLUtex)
   L-Xylulose [extracellular space] <=> L-Xylulose [periplasm]
   Genes: k141_1648_2 or k141_2223_20 or k141_292_68 or k141_69_22 or k141_809_26

285. D-xylose transport via diffusion (extracellular to periplasm) (XYLtex)
   D-Xylose [extracellular space] <=> D-Xylose [periplasm]
   Genes: k141_1648_2 or k141_2223_20 or k141_292_68 or k141_69_22 or k141_809_26

286. Zinc (Zn+2) transport via diffusion (extracellular to periplasm) (Zn2tex)
   Zinc [extracellular space] <=> Zinc [periplasm]
   Genes: k141_1648_2 or k141_2223_20 or k141_292_68 or k141_69_22 or k141_809_26